Pathway: Biosynthesis of amino acids - Faecalibacterium wellingii
KEGG pathway fah01230
Organism: Faecalibacterium wellingii (Prokaryotes > Bacteria > Clostridia > Faecalibacterium)
Projected from a reference pathway through KEGG orthologs, so not all of it need apply to this organism.
Only part of this genome's gene assignments is listed here.
Class: Pathway map

Histidine biosynthesis, PRPP => histidine (module M00026, complete in this genome):
(1) 5-Phospho-alpha-D-ribose 1-diphosphate => 1-(5-Phospho-D-ribosyl)-ATP. 1-(5-Phospho-D-ribosyl)-ATP + Diphosphate <=> ATP + 5-Phospho-alpha-D-ribose 1-diphosphate (R01071, EC 2.4.2.17). Catalysed by ATP phosphoribosyltransferase: hisG (MTP37_00860).
(2) 1-(5-Phospho-D-ribosyl)-ATP => Phosphoribosyl-AMP. 1-(5-Phospho-D-ribosyl)-ATP + H2O <=> Phosphoribosyl-AMP + Diphosphate (R04035, EC 3.6.1.31). Catalysed by phosphoribosyl-AMP cyclohydrolase / phosphoribosyl-ATP pyrophosphohydrolase: hisIE (MTP37_00895).
(3) Phosphoribosyl-AMP => 5-(5-Phospho-D-ribosylaminoformimino)-1-(5-phosphoribosyl)-imidazole-4-carboxamide. Phosphoribosyl-AMP + H2O <=> 5-(5-Phospho-D-ribosylaminoformimino)-1-(5-phosphoribosyl)-imidazole-4-carboxamide (R04037, EC 3.5.4.19). Catalysed by phosphoribosyl-AMP cyclohydrolase / phosphoribosyl-ATP pyrophosphohydrolase: hisIE.
(4) 5-(5-Phospho-D-ribosylaminoformimino)-1-(5-phosphoribosyl)-imidazole-4-carboxamide <=> N-(5'-Phospho-D-1'-ribulosylformimino)-5-amino-1-(5''-phospho-D-ribosyl)-4-imidazolecarboxamide (R04640, EC 5.3.1.16). Catalysed by phosphoribosylformimino-5-aminoimidazole carboxamide ribotide isomerase: hisA (MTP37_00885).
(5) N-(5'-Phospho-D-1'-ribulosylformimino)-5-amino-1-(5''-phospho-D-ribosyl)-4-imidazolecarboxamide => D-erythro-1-(Imidazol-4-yl)glycerol 3-phosphate. N-(5'-Phospho-D-1'-ribulosylformimino)-5-amino-1-(5''-phospho-D-ribosyl)-4-imidazolecarboxamide + L-Glutamine <=> D-erythro-1-(Imidazol-4-yl)glycerol 3-phosphate + 1-(5'-Phosphoribosyl)-5-amino-4-imidazolecarboxamide + L-Glutamate (R04558, EC 4.3.2.10). Catalysed by imidazole glycerol-phosphate synthase subunit HisF: hisF (MTP37_00890); imidazole glycerol-phosphate synthase subunit HisH: hisH (MTP37_00880).
(6) D-erythro-1-(Imidazol-4-yl)glycerol 3-phosphate => 3-(Imidazol-4-yl)-2-oxopropyl phosphate. D-erythro-1-(Imidazol-4-yl)glycerol 3-phosphate <=> 3-(Imidazol-4-yl)-2-oxopropyl phosphate + H2O (R03457, EC 4.2.1.19). Catalysed by imidazoleglycerol-phosphate dehydratase: hisB (MTP37_00875).
(7) 3-(Imidazol-4-yl)-2-oxopropyl phosphate => L-Histidinol phosphate. L-Histidinol phosphate + 2-Oxoglutarate <=> 3-(Imidazol-4-yl)-2-oxopropyl phosphate + L-Glutamate (R03243, EC 2.6.1.9). Catalysed by histidinol-phosphate aminotransferase: hisC (MTP37_00870).
(8) L-Histidinol phosphate => L-Histidinol. L-Histidinol phosphate + H2O <=> L-Histidinol + Orthophosphate (R03013, EC 3.1.3.15). Catalysed by histidinol-phosphatase (PHP family): MTP37_00900.
(9) L-Histidinol => L-Histidinal. L-Histidinol + NAD+ <=> L-Histidinal + NADH + H+ (R03012, EC 1.1.1.23). Catalysed by histidinol dehydrogenase: hisD (MTP37_00865).
(10) L-Histidinal => L-Histidine. L-Histidinal + H2O + NAD+ <=> L-Histidine + NADH + H+ (R01163, EC 1.1.1.23). Catalysed by histidinol dehydrogenase: hisD.

Lysine biosynthesis, DAP aminotransferase pathway, aspartate => lysine (module M00527, complete in this genome):
(1) L-Aspartate => 4-Phospho-L-aspartate. ATP + L-Aspartate <=> ADP + 4-Phospho-L-aspartate (R00480, EC 2.7.2.4). Catalysed by aspartate kinase: MTP37_08655.
(2) 4-Phospho-L-aspartate => L-Aspartate 4-semialdehyde. L-Aspartate 4-semialdehyde + Orthophosphate + NADP+ <=> 4-Phospho-L-aspartate + NADPH + H+ (R02291, EC 1.2.1.11). Catalysed by aspartate-semialdehyde dehydrogenase: asd (MTP37_07045).
(3) L-Aspartate 4-semialdehyde => (2S,4S)-4-Hydroxy-2,3,4,5-tetrahydrodipicolinate. L-Aspartate 4-semialdehyde + Pyruvate <=> (2S,4S)-4-Hydroxy-2,3,4,5-tetrahydrodipicolinate + H2O (R10147, EC 4.3.3.7). Catalysed by 4-hydroxy-tetrahydrodipicolinate synthase: dapA (MTP37_07050).
(4) (2S,4S)-4-Hydroxy-2,3,4,5-tetrahydrodipicolinate => 2,3,4,5-Tetrahydrodipicolinate. 2,3,4,5-Tetrahydrodipicolinate + NAD+ + H2O <=> (2S,4S)-4-Hydroxy-2,3,4,5-tetrahydrodipicolinate + NADH + H+ (R04198, EC 1.17.1.8). Catalysed by 4-hydroxy-tetrahydrodipicolinate reductase: dapB (MTP37_07055). Alternatively: 2,3,4,5-Tetrahydrodipicolinate + NADP+ + H2O <=> (2S,4S)-4-Hydroxy-2,3,4,5-tetrahydrodipicolinate + NADPH + H+ (R04199, EC 1.17.1.8). Catalysed by 4-hydroxy-tetrahydrodipicolinate reductase: dapB.
(5) 2,3,4,5-Tetrahydrodipicolinate => LL-2,6-Diaminoheptanedioate. Reaction R07613.
(6) LL-2,6-Diaminoheptanedioate <=> meso-2,6-Diaminoheptanedioate (R02735, EC 5.1.1.7). Catalysed by diaminopimelate epimerase: dapF (MTP37_09200).
(7) meso-2,6-Diaminoheptanedioate => L-Lysine. Reaction R00451.

Valine/isoleucine biosynthesis, pyruvate => valine / 2-oxobutanoate => isoleucine (module M00019, complete in this genome):
(1) Pyruvate => (S)-2-Acetolactate. (S)-2-Acetolactate + CO2 <=> 2 Pyruvate (R00226, EC 2.2.1.6). Catalysed by acetolactate synthase I/II/III large subunit: ilvB (MTP37_02510); acetolactate synthase I/III small subunit: ilvN (MTP37_02515).
(2) (S)-2-Acetolactate <=> 3-Hydroxy-3-methyl-2-oxobutanoic acid (R05071, EC 1.1.1.86). Catalysed by ketol-acid reductoisomerase: ilvC (MTP37_02520).
(3) 3-Hydroxy-3-methyl-2-oxobutanoic acid => (R)-2,3-Dihydroxy-3-methylbutanoate. (R)-2,3-Dihydroxy-3-methylbutanoate + NADP+ <=> 3-Hydroxy-3-methyl-2-oxobutanoic acid + NADPH + H+ (R04440, EC 1.1.1.86). Catalysed by ketol-acid reductoisomerase: ilvC.
- Alternative to steps 2-3: (S)-2-Acetolactate => (R)-2,3-Dihydroxy-3-methylbutanoate. (R)-2,3-Dihydroxy-3-methylbutanoate + NADP+ <=> (S)-2-Acetolactate + NADPH + H+ (R04439, EC 1.1.1.86). Catalysed by ketol-acid reductoisomerase: ilvC.
(4) (R)-2,3-Dihydroxy-3-methylbutanoate => 3-Methyl-2-oxobutanoic acid. Reaction R04441.
(5) 3-Methyl-2-oxobutanoic acid <=> L-Valine. Reaction R01214.
(6) New starting compound: 2-Oxobutanoate => (S)-2-Aceto-2-hydroxybutanoate. Pyruvate + 2-Oxobutanoate <=> (S)-2-Aceto-2-hydroxybutanoate + CO2 (R08648, EC 2.2.1.6). Catalysed by acetolactate synthase I/II/III large subunit: ilvB; acetolactate synthase I/III small subunit: ilvN.
(7) (S)-2-Aceto-2-hydroxybutanoate <=> (R)-3-Hydroxy-3-methyl-2-oxopentanoate (R05069, EC 1.1.1.86). Catalysed by ketol-acid reductoisomerase: ilvC.
(8) (R)-3-Hydroxy-3-methyl-2-oxopentanoate => (R)-2,3-Dihydroxy-3-methylpentanoate. (R)-2,3-Dihydroxy-3-methylpentanoate + NADP+ <=> (R)-3-Hydroxy-3-methyl-2-oxopentanoate + NADPH + H+ (R05068, EC 1.1.1.86). Catalysed by ketol-acid reductoisomerase: ilvC.
(9) (R)-2,3-Dihydroxy-3-methylpentanoate => (S)-3-Methyl-2-oxopentanoic acid. Reaction R05070.
(10) (S)-3-Methyl-2-oxopentanoic acid <=> L-Isoleucine. Reaction R02199.

Ornithine biosynthesis, glutamate => ornithine (module M00028, complete in this genome):
(1) L-Glutamate => N-Acetyl-L-glutamate. Acetyl-CoA + L-Glutamate <=> CoA + N-Acetyl-L-glutamate (R00259, EC 2.3.1.1). Catalysed by glutamate N-acetyltransferase / amino-acid N-acetyltransferase: argJ (MTP37_00460).
(2) N-Acetyl-L-glutamate => N-Acetyl-L-glutamate 5-phosphate. ATP + N-Acetyl-L-glutamate <=> ADP + N-Acetyl-L-glutamate 5-phosphate (R02649, EC 2.7.2.8). Catalysed by acetylglutamate kinase: argB (MTP37_00465).
(3) N-Acetyl-L-glutamate 5-phosphate => N-Acetyl-L-glutamate 5-semialdehyde. N-Acetyl-L-glutamate 5-semialdehyde + Orthophosphate + NADP+ <=> N-Acetyl-L-glutamate 5-phosphate + NADPH + H+ (R03443, EC 1.2.1.38). Catalysed by N-acetyl-gamma-glutamyl-phosphate reductase: argC (MTP37_00455).
(4) N-Acetyl-L-glutamate 5-semialdehyde => N-Acetylornithine. N-Acetylornithine + 2-Oxoglutarate <=> N-Acetyl-L-glutamate 5-semialdehyde + L-Glutamate (R02283, EC 2.6.1.11). Catalysed by acetylornithine/N-succinyldiaminopimelate aminotransferase: MTP37_00470.
(5) N-Acetylornithine => L-Ornithine. N-Acetylornithine + L-Glutamate <=> L-Ornithine + N-Acetyl-L-glutamate (R02282, EC 2.3.1.35). Catalysed by glutamate N-acetyltransferase / amino-acid N-acetyltransferase: argJ.

Glycolysis, core module involving three-carbon compounds (module M00002, complete in this genome):
(1) Glycerone phosphate <=> D-Glyceraldehyde 3-phosphate. D-Glyceraldehyde 3-phosphate <=> Glycerone phosphate (R01015, EC 5.3.1.1). Catalysed by triosephosphate isomerase (TIM): tpiA (MTP37_05110).
(2) D-Glyceraldehyde 3-phosphate <=> 3-Phospho-D-glyceroyl phosphate. D-Glyceraldehyde 3-phosphate + Orthophosphate + NAD+ <=> 3-Phospho-D-glyceroyl phosphate + NADH + H+ (R01061, EC 1.2.1.12). Catalysed by glyceraldehyde 3-phosphate dehydrogenase (phosphorylating): gap (MTP37_04540).
(3) 3-Phospho-D-glyceroyl phosphate <=> 3-Phospho-D-glycerate. Reaction R01512.
(4) 3-Phospho-D-glycerate <=> 2-Phospho-D-glycerate. 2-Phospho-D-glycerate <=> 3-Phospho-D-glycerate (R01518, EC 5.4.2.12). Catalysed by 2,3-bisphosphoglycerate-independent phosphoglycerate mutase: gpmI (MTP37_05105).
(5) 2-Phospho-D-glycerate <=> Phosphoenolpyruvate. 2-Phospho-D-glycerate <=> Phosphoenolpyruvate + H2O (R00658, EC 4.2.1.11). Catalysed by enolase 1/2/3: eno (MTP37_01980).
(6) Phosphoenolpyruvate => Pyruvate. Reaction R00200.

Proline biosynthesis, glutamate => proline (module M00015, complete in this genome):
(1) L-Glutamate => L-Glutamyl 5-phosphate. ATP + L-Glutamate <=> ADP + L-Glutamyl 5-phosphate (R00239, EC 2.7.2.11). Catalysed by glutamate 5-kinase: proB (MTP37_05670).
(2) L-Glutamyl 5-phosphate => L-Glutamate 5-semialdehyde. Reaction R03313.
(3) L-Glutamate 5-semialdehyde => (S)-1-Pyrroline-5-carboxylate. L-Glutamate 5-semialdehyde <=> (S)-1-Pyrroline-5-carboxylate + H2O (R03314). Non-enzymatic.
(4) (S)-1-Pyrroline-5-carboxylate => L-Proline. L-Proline + NADP+ <=> (S)-1-Pyrroline-5-carboxylate + NADPH + H+ (R01251, EC 1.5.1.2). Catalysed by pyrroline-5-carboxylate reductase: proC (MTP37_05675).

Shikimate pathway, phosphoenolpyruvate + erythrose-4P => chorismate (module M00022, partly present):
(1) Phosphoenolpyruvate + D-Erythrose 4-phosphate => 2-Dehydro-3-deoxy-D-arabino-heptonate 7-phosphate. Phosphoenolpyruvate + D-Erythrose 4-phosphate + H2O <=> 2-Dehydro-3-deoxy-D-arabino-heptonate 7-phosphate + Orthophosphate (R01826, EC 2.5.1.54). Catalysed by 3-deoxy-7-phosphoheptulonate synthase: aroF (MTP37_01250), aroF (MTP37_03870).
(2) 2-Dehydro-3-deoxy-D-arabino-heptonate 7-phosphate => 3-Dehydroquinate. 2-Dehydro-3-deoxy-D-arabino-heptonate 7-phosphate <=> 3-Dehydroquinate + Orthophosphate (R03083, EC 4.2.3.4). Catalysed by 3-dehydroquinate synthase: aroB (MTP37_01270).
(3) 3-Dehydroquinate => 3-Dehydroshikimate. 3-Dehydroquinate <=> 3-Dehydroshikimate + H2O (R03084, EC 4.2.1.10). Catalysed by 3-dehydroquinate dehydratase I: aroD (MTP37_01625).
(4) 3-Dehydroshikimate => Shikimate. Reaction R02413.
(5) Shikimate => Shikimate 3-phosphate. Reaction R02412.
(6) Shikimate 3-phosphate => 5-O-(1-Carboxyvinyl)-3-phosphoshikimate. Phosphoenolpyruvate + Shikimate 3-phosphate <=> Orthophosphate + 5-O-(1-Carboxyvinyl)-3-phosphoshikimate (R03460, EC 2.5.1.19). Catalysed by 3-phosphoshikimate 1-carboxyvinyltransferase: aroA (MTP37_01245).
(7) 5-O-(1-Carboxyvinyl)-3-phosphoshikimate => Chorismate. 5-O-(1-Carboxyvinyl)-3-phosphoshikimate <=> Chorismate + Orthophosphate (R01714, EC 4.2.3.5). Catalysed by chorismate synthase: aroC (MTP37_01265).

Threonine biosynthesis, aspartate => homoserine => threonine (module M00018, partly present):
(1) L-Aspartate => 4-Phospho-L-aspartate. Reaction R00480 (MTP37_08655), as in step 1 of module M00527.
(2) 4-Phospho-L-aspartate => L-Aspartate 4-semialdehyde. Reaction R02291 (asd), as in step 2 of module M00527.
(3) L-Aspartate 4-semialdehyde => L-Homoserine. Reaction R01773 or R01775.
(4) L-Homoserine => O-Phospho-L-homoserine. ATP + L-Homoserine <=> ADP + O-Phospho-L-homoserine (R01771, EC 2.7.1.39). Catalysed by homoserine kinase: thrB (MTP37_08660).
(5) O-Phospho-L-homoserine => L-Threonine. O-Phospho-L-homoserine + H2O <=> L-Threonine + Orthophosphate (R01466, EC 4.2.3.1). Catalysed by threonine synthase: thrC (MTP37_06630).

Isoleucine biosynthesis, pyruvate => 2-oxobutanoate (module M00535, partly present):
(1) Pyruvate => (R)-2-Methylmalate. Reaction R07399.
(2) (R)-2-Methylmalate => 2-Methylmaleate. (R)-2-Methylmalate <=> 2-Methylmaleate + H2O (R03896, EC 4.2.1.35). Catalysed by 3-isopropylmalate/(R)-2-methylmalate dehydratase large subunit: leuC (MTP37_02575); 3-isopropylmalate/(R)-2-methylmalate dehydratase small subunit: leuD (MTP37_02570).
(3) 2-Methylmaleate => D-erythro-3-Methylmalate. 2-Methylmaleate + H2O <=> D-erythro-3-Methylmalate (R03898, EC 4.2.1.35). Catalysed by 3-isopropylmalate/(R)-2-methylmalate dehydratase large subunit: leuC; 3-isopropylmalate/(R)-2-methylmalate dehydratase small subunit: leuD.
(4) D-erythro-3-Methylmalate => 2-Oxobutanoate. 2-Oxobutanoate + CO2 + NADH + H+ <=> D-erythro-3-Methylmalate + NAD+ (R00994, EC 1.1.1.85). Catalysed by 3-isopropylmalate dehydrogenase: leuB (MTP37_02565).

Formaldehyde assimilation, ribulose monophosphate pathway (module M00345, partly present):
(1) D-Ribulose 5-phosphate + Formaldehyde <=> D-arabino-Hex-3-ulose 6-phosphate. Reaction R05338.
(2) D-arabino-Hex-3-ulose 6-phosphate <=> D-Fructose 6-phosphate. Reaction R05339.
(3) D-Fructose 6-phosphate <=> D-Fructose 1,6-bisphosphate. ATP + D-Fructose 6-phosphate <=> ADP + D-Fructose 1,6-bisphosphate (R00756, EC 2.7.1.11). Catalysed by 6-phosphofructokinase 1: pfkA (MTP37_06735).
(4) D-Fructose 1,6-bisphosphate <=> D-Glyceraldehyde 3-phosphate. D-Fructose 1,6-bisphosphate <=> Glycerone phosphate + D-Glyceraldehyde 3-phosphate (R01068, EC 4.1.2.13). Catalysed by fructose-bisphosphate aldolase, class II: fba (MTP37_11105).

Arginine biosynthesis, ornithine => arginine (module M00844, partly present):
(1) Carbamoyl phosphate + L-Ornithine => L-Citrulline. Carbamoyl phosphate + L-Ornithine <=> Orthophosphate + L-Citrulline (R01398, EC 2.1.3.3). Catalysed by ornithine carbamoyltransferase: argF (MTP37_00475), argF (MTP37_02245).
(2) L-Citrulline + L-Aspartate => N-(L-Arginino)succinate. Reaction R01954.
(3) N-(L-Arginino)succinate => L-Arginine + Fumarate. N-(L-Arginino)succinate <=> Fumarate + L-Arginine (R01086, EC 4.3.2.1). Catalysed by argininosuccinate lyase: argH (MTP37_00450).

Further reactions:
- N-Succinyl-2-L-amino-6-oxoheptanedioate => N-Succinyl-LL-2,6-diaminoheptanedioate. N-Succinyl-LL-2,6-diaminoheptanedioate + 2-Oxoglutarate <=> N-Succinyl-2-L-amino-6-oxoheptanedioate + L-Glutamate (R04475, EC 2.6.1.17). Catalysed by acetylornithine/N-succinyldiaminopimelate aminotransferase: MTP37_00470.
- L-Homoserine => O-Succinyl-L-homoserine. Succinyl-CoA + L-Homoserine <=> CoA + O-Succinyl-L-homoserine (R01777, EC 2.3.1.46). Catalysed by homoserine O-succinyltransferase/O-acetyltransferase: metA (MTP37_10525).
- L-Threonine => 2-Oxobutanoate. L-Threonine <=> 2-Oxobutanoate + Ammonia (R00996, EC 4.3.1.19). Catalysed by threonine dehydratase: ilvA (MTP37_02495).
- L-Methionine => S-Adenosyl-L-methionine. Orthophosphate + Diphosphate + S-Adenosyl-L-methionine <=> ATP + L-Methionine + H2O (R00177, EC 2.5.1.6). Catalysed by S-adenosylmethionine synthetase: metK (MTP37_02740).
- S-Adenosyl-L-homocysteine => S-Ribosyl-L-homocysteine. S-Adenosyl-L-homocysteine + H2O <=> S-Ribosyl-L-homocysteine + Adenine (R00194, EC 3.2.2.9). Catalysed by adenosylhomocysteine nucleosidase: MTP37_12555.
- 1-(2-Carboxyphenylamino)-1-deoxy-D-ribulose 5-phosphate => Indoleglycerol phosphate. 1-(2-Carboxyphenylamino)-1-deoxy-D-ribulose 5-phosphate <=> Indoleglycerol phosphate + CO2 + H2O (R03508, EC 4.1.1.48). Catalysed by indole-3-glycerol phosphate synthase: trpC (MTP37_05890).
- Indoleglycerol phosphate => L-Tryptophan. L-Serine + Indoleglycerol phosphate <=> L-Tryptophan + D-Glyceraldehyde 3-phosphate + H2O (R02722, EC 4.2.1.20). Catalysed by tryptophan synthase alpha chain: trpA (MTP37_05905).
- D-Xylulose 5-phosphate <=> D-Ribulose 5-phosphate. D-Ribulose 5-phosphate <=> D-Xylulose 5-phosphate (R01529, EC 5.1.3.1). Catalysed by ribulose-phosphate 3-epimerase: rpe (MTP37_12525).
- D-Ribulose 5-phosphate <=> D-Ribose 5-phosphate. D-Ribose 5-phosphate <=> D-Ribulose 5-phosphate (R01056, EC 5.3.1.6). Catalysed by ribose 5-phosphate isomerase B: rpiB (MTP37_02555).
- 3-Phosphonooxypyruvate <=> O-Phospho-L-serine. O-Phospho-L-serine + 2-Oxoglutarate <=> 3-Phosphonooxypyruvate + L-Glutamate (R04173, EC 2.6.1.52). Catalysed by phosphoserine aminotransferase: serC (MTP37_11320).
- Phenylpyruvate => L-Phenylalanine. L-Phenylalanine + 2-Oxoglutarate <=> Phenylpyruvate + L-Glutamate (R00694, EC 2.6.1.9). Catalysed by histidinol-phosphate aminotransferase: hisC.
- 3-(4-Hydroxyphenyl)pyruvate => L-Tyrosine. L-Tyrosine + 2-Oxoglutarate <=> 3-(4-Hydroxyphenyl)pyruvate + L-Glutamate (R00734, EC 2.6.1.9). Catalysed by histidinol-phosphate aminotransferase: hisC.
- Oxaloacetate + Acetyl-CoA => Citrate. Citrate + CoA <=> Acetyl-CoA + H2O + Oxaloacetate (R00351, EC 2.3.3.5). Catalysed by 2-methylcitrate synthase: MTP37_02075.
- L-Serine => O-Acetyl-L-serine. L-Serine + Acetyl-CoA <=> O-Acetyl-L-serine + CoA (R00586, EC 2.3.1.30). Catalysed by serine O-acetyltransferase: MTP37_04575, MTP37_04610.
- alpha-Isopropylmalate => (2R,3S)-3-Isopropylmalate. (2R,3S)-3-Isopropylmalate <=> alpha-Isopropylmalate (R10170, EC 4.2.1.33). Catalysed by 3-isopropylmalate/(R)-2-methylmalate dehydratase large subunit: leuC; 3-isopropylmalate/(R)-2-methylmalate dehydratase small subunit: leuD.
- (2R,3S)-3-Isopropylmalate => 4-Methyl-2-oxopentanoate. (2R,3S)-3-Isopropylmalate + NAD+ <=> 4-Methyl-2-oxopentanoate + CO2 + NADH + H+ (R10052, EC 1.1.1.85). Catalysed by 3-isopropylmalate dehydrogenase: leuB.
- L-Aspartate => L-Asparagine. ATP + L-Aspartate + Ammonia <=> AMP + Diphosphate + L-Asparagine (R00483, EC 6.3.1.1). Catalysed by aspartate--ammonia ligase: asnA (MTP37_01925).
- L-Aspartate => L-Asparagine. ATP + L-Aspartate + L-Glutamine + H2O <=> AMP + Diphosphate + L-Asparagine + L-Glutamate (R00578, EC 6.3.5.4). Catalysed by asparagine synthase (glutamine-hydrolysing): asnB (MTP37_10255).
- L-Glutamine => L-Glutamate. 2 L-Glutamate + NADP+ <=> L-Glutamine + 2-Oxoglutarate + NADPH + H+ (R00114, EC 1.4.1.13). Catalysed by glutamate synthase (NADPH) large chain: gltB (MTP37_07970).
- L-Serine => Pyruvate. L-Serine <=> Pyruvate + Ammonia (R00220, EC 4.3.1.17, 4.3.1.19). Catalysed by L-serine dehydratase: sdaAA (MTP37_12425), sdaAB (MTP37_12430); threonine dehydratase: ilvA.
- (S)-1-Pyrroline-5-carboxylate => L-Proline. L-Proline + NAD+ <=> (S)-1-Pyrroline-5-carboxylate + NADH + H+ (R01248, EC 1.5.1.2). Catalysed by pyrroline-5-carboxylate reductase: proC.
- L-Histidinol => L-Histidine. L-Histidinol + 2 NAD+ + H2O <=> L-Histidine + 2 NADH + 2 H+ (R01158, EC 1.1.1.23). Catalysed by histidinol dehydrogenase: hisD.

Modules complete in this genome:
- Lysine biosynthesis, DAP aminotransferase pathway, aspartate => lysine (M00527)
- Valine/isoleucine biosynthesis, pyruvate => valine / 2-oxobutanoate => isoleucine (M00019)
- Cysteine biosynthesis, serine => cysteine (M00021)
- Histidine biosynthesis, PRPP => histidine (M00026)
- Ornithine biosynthesis, glutamate => ornithine (M00028)
- Glycolysis, core module involving three-carbon compounds (M00002)
- Proline biosynthesis, glutamate => proline (M00015)
- Isoleucine biosynthesis, threonine => 2-oxobutanoate => isoleucine (M00570)
- Leucine biosynthesis, 2-oxoisovalerate => 2-oxoisocaproate (M00432)
